A KEGG organism pathway
Organism: Leptospira interrogans serovar Lai IPAV (Prokaryotes > Bacteria > Spirochaetota > Leptospira)
Derived from the reference map by orthology, which does not show that the pathway is active here.

Reactions
* L-Alanine <=> D-Alanine (R00401, EC 5.1.1.1). Catalysed by alanine racemase: alr (LIF_B253).
* D-Alanine => D-Alanyl-D-alanine. ATP + 2 D-Alanine <=> ADP + Orthophosphate + D-Alanyl-D-alanine (R01150, EC 6.3.2.4). Catalysed by D-alanine-D-alanine ligase: ddlA (LIF_A1665), LIF_A2207.
* D-Glutamine => D-Glutamate. D-Glutamine + H2O <=> D-Glutamate + Ammonia (R01579, EC 3.5.1.2). Catalysed by phosphoribosylformylglycinamidine synthase subunit PurQ / glutaminase: purL (LIF_A2819).
* D-Glutamate => UDP-N-acetylmuramoyl-L-alanyl-D-glutamate. ATP + UDP-N-acetylmuramoyl-L-alanine + D-Glutamate <=> ADP + Orthophosphate + UDP-N-acetylmuramoyl-L-alanyl-D-glutamate (R02783, EC 6.3.2.9). Catalysed by UDP-N-acetylmuramoylalanine--D-glutamate ligase: murD (LIF_A0686).
* L-Glutamate <=> D-Glutamate (R00260, EC 5.1.1.3). Catalysed by glutamate racemase: murI (LIF_A2467).
* LL-2,6-Diaminoheptanedioate <=> meso-2,6-Diaminoheptanedioate (R02735, EC 5.1.1.7). Catalysed by diaminopimelate epimerase: dapF (LIF_A0073).
* meso-2,6-Diaminoheptanedioate => L-Lysine. meso-2,6-Diaminoheptanedioate <=> L-Lysine + CO2 (R00451, EC 4.1.1.20). Catalysed by diaminopimelate decarboxylase: lysA (LIF_A0847).

The pathway described above: D-Amino acid metabolism - Leptospira interrogans serovar Lai IPAV
KEGG pathway lie00470
Class: Metabolism > Metabolism of other amino acids
